Cardiolipin Biosynthesis CL(11:0/13:0/13:0/13:0) (SMP0302994)

Organism: Mus musculus
Category: Metabolite Pathway / Metabolic

Reactions among these elements
1. Dihydroxyacetone phosphate + NADH => Glycerol 3-phosphate + NAD; catalysed by Glycerol-3-phosphate dehydrogenase [NAD(+)], cytoplasmic (Gpd1)

Proteins
Glycerol-3-phosphate dehydrogenase [NAD(+)], cytoplasmic (Gpd1, P13707); Glycerol-3-phosphate dehydrogenase [NAD(+)], cytoplasmic (Gpd1, Q5DTS5); 1-Acyl-sn-glycerol-3-phosphate acyltransferase epsilon (Agpat5, Q9D1E8); 1-acyl-sn-glycerol-3-phosphate acyltransferase epsilon (Agpat5, Q8CGN6); Phosphatidate cytidylyltransferase 2 (Cds2, Q99L43); Phosphatidate cytidylyltransferase 2 (Cds2, Q6NSU1); CDP-diacylglycerol--glycerol-3-phosphate 3-phosphatidyltransferase, mitochondrial (Pgs1, Q8BHF7); CDP-diacylglycerol--glycerol-3-phosphate 3-phosphatidyltransferase, mitochondrial (Pgs1, Q8R4R7); Phosphatidylglycerophosphatase and protein-tyrosine phosphatase 1 (Ptpmt1, Q66GT5); Phosphatidylglycerophosphatase and protein-tyrosine phosphatase 1 (Ptpmt1, Q9D622); Glycerol-3-phosphate acyltransferase; Cardiolipin synthase

Genes in the diagram
Gpam, Crls1

Metabolites
Coenzyme A; Cytidine monophosphate; Cytidine triphosphate; Dihydroxyacetone phosphate; Glycerol 3-phosphate; Hydrogen Ion; NAD; NADH; PG(16:0/16:0); Phosphate; Pyrophosphate; Tridecanoyl-CoA; Undecanoyl-CoA; Water

Summary
Cardiolipin (CL) is an important component of the inner mitochondrial membrane where it constitutes about 20% of the total lipid composition. It is essential for the optimal function of numerous enzymes that are involved in mitochondrial energy metabolism (Wikipedia). Cardiolipin biosynthesis occurs mainly in the mitochondria, but there also exists an alternative synthesis route for CDP-diacylglycerol that takes place in the endoplasmic reticulum. This second route may supplement this pathway. All membrane-localized enzymes are coloured dark green in the image. First, dihydroxyacetone phosphate (or glycerone phosphate) from glycolysis is used by the cytosolic enzyme glycerol-3-phosphate dehydrogenase [NAD(+)] to synthesize sn-glycerol 3-phosphate. Second, the mitochondrial outer membrane enzyme glycerol-3-phosphate acyltransferase esterifies an acyl-group to the sn-1 position of sn-glycerol 3-phosphate to form 1-acyl-sn-glycerol 3-phosphate (lysophosphatidic acid or LPA). Third, the enzyme 1-acyl-sn-glycerol-3-phosphate acyltransferase converts LPA into phosphatidic acid (PA or 1,2-diacyl-sn-glycerol 3-phosphate) by esterifying an acyl-group to the sn-2 position of the glycerol backbone. PA is then transferred to the inner mitochondrial membrane to continue cardiolipin synthesis. Fourth, magnesium-dependent phosphatidate cytidylyltransferase catalyzes the conversion of PA into CDP-diacylglycerol. Fifth, CDP-diacylglycerol--glycerol-3-phosphate 3-phosphatidyltransferase synthesizes phosphatidylglycerophosphate (PGP). Sixth, phosphatidylglycerophosphatase and protein-tyrosine phosphatase dephosphorylates PGP to form phosphatidylglycerol (PG). Last, cardiolipin synthase catalyzes the synthesis of cardiolipin by transferring a phosphatidyl group from a second CDP-diacylglycerol to PG. It requires a divalent metal cation cofactor.

References
PMID 3027100, PMID 3755721, PMID 3015943, PMID 1721057, PMID 16682971, PMID 16141072